One subsystem of AGORA2 Clostridium botulinum C str Eklund, a genome-scale metabolic model of Clostridium botulinum C str Eklund, version 2.01: 15 reactions and 14 genes.

1. 1-deoxy-D-xylulose 5-phosphate synthase, EC 4.1.3.37
   Glyceraldehyde 3-phosphate + H+ + Pyruvate => CO2 + 1-deoxy-D-xylulose 5-phosphate  (cytosol)
   Genes: CBC_RS04215 or WP_043989193.1

2. 1-deoxy-D-xylulose reductoisomerase, reversible, EC 1.1.1.267
   1-deoxy-D-xylulose 5-phosphate + H+ + NADPH <=> 2-C-methyl-D-erythritol 4-phosphate + NADP+  (cytosol)
   Genes: CBC_RS12575 or WP_003368030.1

3. 2-C-methyl-D-erythritol 4-phosphate cytidylyltransferase, EC 2.7.7.60
   2-C-methyl-D-erythritol 4-phosphate + CTP + H+ => 4-(cytidine 5-diphospho)-2-C-methyl-D-erythritol + Diphosphate  (cytosol)
   Genes: WP_003367585.1 or CBC_RS11580

4. 4-(cytidine 5-diphospho)-2-C-methyl-D-erythritol kinase, EC 2.7.1.148
   4-(cytidine 5-diphospho)-2-C-methyl-D-erythritol + ATP => 2-phospho-4-(cytidine 5-diphospho)-2-C-methyl-D-erythritol + ADP + H+  (cytosol)
   Genes: CBC_RS02640

5. 2-C-methyl-D-erythritol 2,4-cyclodiphosphate synthase, EC 4.6.1.12
   2-phospho-4-(cytidine 5-diphospho)-2-C-methyl-D-erythritol => 2-C-methyl-D-erythritol 2,4-cyclodiphosphate + CMP  (cytosol)
   Genes: WP_003367127.1 or CBC_RS10240

6. 2C-methyl-D-erythritol 2,4 cyclodiphosphate dehydratase, EC 1.17.7.1
   2-C-methyl-D-erythritol 2,4-cyclodiphosphate + NADH => 1-hydroxy-2-methyl-2-(E)-butenyl 4-diphosphate + H2O + NAD+  (cytosol)
   Genes: CBC_RS12565

7. 1-hydroxy-2-methyl-2-(E)-butenyl 4-diphosphate reductase (dmpp), EC 1.17.1.2
   1-hydroxy-2-methyl-2-(E)-butenyl 4-diphosphate + H+ + NADH => Dimethylallyl diphosphate + H2O + NAD+  (cytosol)
   Genes: CBC_RS04820 or WP_003365141.1

8. 4-hydroxy-3-methylbut-2-enyl diphosphate reductase (NADP), reversible, EC 1.17.1.2
   1-hydroxy-2-methyl-2-(E)-butenyl 4-diphosphate + H+ + NADPH <=> Dimethylallyl diphosphate + H2O + NADP+  (cytosol)
   Genes: CBC_RS04820 or WP_003365141.1

9. dimethylallyl-diphosphate:leachianone-G 2-dimethylallyltransferase
   Dimethylallyl diphosphate + Leachianone G <=> Diphosphate + Sophoraflavanone G  (cytosol)
   Genes: CBC_RS04880

10. 1-hydroxy-2-methyl-2-(E)-butenyl 4-diphosphate reductase (ipdp), EC 1.17.1.2
   1-hydroxy-2-methyl-2-(E)-butenyl 4-diphosphate + H+ + NADH => H2O + Isopentenyl diphosphate + NAD+  (cytosol)
   Genes: CBC_RS04820 or WP_003365141.1

11. geranylgeranyltranstransferase, EC 2.5.1.81
   2-trans,6-trans,10-trans-geranylgeranyl diphosphate(3-) + Isopentenyl diphosphate => all-trans-Pentaprenyl diphosphate + Diphosphate  (cytosol)
   Genes: CBC_RS10295

12. trans-pentaprenyltranstransferase, EC 2.5.1.90
   Isopentenyl diphosphate + all-trans-Pentaprenyl diphosphate => all-trans-Hexaprenyl diphosphate + Diphosphate  (cytosol)
   Genes: CBC_RS10295

13. trans-hexaprenyltranstransferase, EC 2.5.1.30
   all-trans-Hexaprenyl diphosphate + Isopentenyl diphosphate => all-trans-Heptaprenyl diphosphate + Diphosphate  (cytosol)
   Genes: unknown gene and CBC_RS10295

14. all-trans-Heptaprenyltransferase, EC 2.5.1.90
   all-trans-Heptaprenyl diphosphate + Isopentenyl diphosphate => all-trans-Octaprenyl diphosphate + Diphosphate  (cytosol)

15. isopentenyl-diphosphateNAD(P)+ oxidoreductase, EC 1.17.1.2
   1-hydroxy-2-methyl-2-(E)-butenyl 4-diphosphate + H+ + NADPH => H2O + Isopentenyl diphosphate + NADP+  (cytosol)
   Genes: CBC_RS04820 or WP_003365141.1

Subsystem: Terpenoid backbone biosynthesis